Peptide metabolism in Campylobacter jejuni subsp jejuni 86605
Subsystem of AGORA2 Campylobacter jejuni subsp jejuni 86605, a genome-scale metabolic model of Campylobacter jejuni subsp jejuni 86605, version 2.01. It holds 18 reactions and 3 genes.

1. Hydrolysis of L-alanyl-L-aspartate, EC 3.4.11.23
   L-alanyl-L-aspartate + H2O ⇌ L-alanine + L-aspartate  (cytosol)
   Genes: CJE13_RS02515 or CJE13_RS00775 or CJE13_RS01000

2. Hydrolysis of L-alanyl-L-glutamine, EC 3.4.11.23
   L-alanyl-L-glutamine + H2O ⇌ L-alanine + L-glutamine  (cytosol)
   Genes: CJE13_RS02515 or CJE13_RS00775 or CJE13_RS01000

3. Hydrolysis of L-alanyl-L-glutamate, EC 3.4.11.23
   L-alanyl-L-glutamate + H2O ⇌ L-alanine + L-glutamate  (cytosol)
   Genes: CJE13_RS02515 or CJE13_RS00775 or CJE13_RS01000

4. Hydrolysis of L-alanylglycine, EC 3.4.11.23
   L-alanylglycine + H2O ⇌ L-alanine + Glycine  (cytosol)
   Genes: CJE13_RS02515 or CJE13_RS00775 or CJE13_RS01000

5. Hydrolysis of L-alanyl-L-histidine, EC 3.4.11.23
   L-alanyl-L-histidine + H2O ⇌ L-alanine + L-histidine  (cytosol)
   Genes: CJE13_RS02515 or CJE13_RS00775 or CJE13_RS01000

6. Hydrolysis of L-alanyl-L-leucine, EC 3.4.11.23
   L-alanyl-L-leucine + H2O ⇌ L-alanine + L-leucine  (cytosol)
   Genes: CJE13_RS02515 or CJE13_RS00775 or CJE13_RS01000

7. Hydrolysis of L-alanyl-L-threonine, EC 3.4.11.23
   L-alanyl-L-threonine + H2O ⇌ L-alanine + L-threonine  (cytosol)
   Genes: CJE13_RS02515 or CJE13_RS00775 or CJE13_RS01000

8. Hydrolysis of L-methionyl-L-alanine, EC 3.4.11.23
   H2O + L-methionyl-L-alanine ⇌ L-alanine + L-methionine  (cytosol)
   Genes: CJE13_RS02515 or CJE13_RS00775 or CJE13_RS01000

9. Hydrolysis of Glycyl-L-methionine, EC 3.4.11.23
   Glycyl-L-methionine + H2O ⇌ Glycine + L-methionine  (cytosol)
   Genes: CJE13_RS02515 or CJE13_RS00775 or CJE13_RS01000

10. Hydrolysis of Glycyl-L-asparagine, EC 3.4.11.23
   Glycyl-L-asparagine + H2O ⇌ L-asparagine + Glycine  (cytosol)
   Genes: CJE13_RS02515 or CJE13_RS00775 or CJE13_RS01000

11. Hydrolysis of Glycyl-L-aspartate, EC 3.4.11.23
   Glycyl-L-aspartate + H2O ⇌ L-aspartate + Glycine  (cytosol)
   Genes: CJE13_RS02515 or CJE13_RS00775 or CJE13_RS01000

12. Hydrolysis of Glycyl-L-glutamine, EC 3.4.11.23
   Glycyl-L-glutamine + H2O ⇌ L-glutamine + Glycine  (cytosol)
   Genes: CJE13_RS02515 or CJE13_RS00775 or CJE13_RS01000

13. Hydrolysis of Glycyl-L-glutamate, EC 3.4.11.23
   Glycyl-L-glutamate + H2O ⇌ L-glutamate + Glycine  (cytosol)
   Genes: CJE13_RS02515 or CJE13_RS00775 or CJE13_RS01000

14. Hydrolysis of Glycylleucine, EC 3.4.11.2
   Glycylleucine + H2O ⇌ Glycine + L-leucine  (cytosol)
   Genes: CJE13_RS02515 or CJE13_RS00775 or CJE13_RS01000

15. Hydrolysis of Glycylphenylalanine, EC 3.4.11.2
   Glycylphenylalanine + H2O ⇌ Glycine + L-phenylalanine  (cytosol)
   Genes: CJE13_RS02515 or CJE13_RS00775 or CJE13_RS01000

16. Hydrolysis of Prolylglycine, EC 3.4.13.18
   Glycylproline + H2O ⇌ Glycine + L-proline  (cytosol)
   Genes: CJE13_RS02515 or CJE13_RS00775 or CJE13_RS01000

17. Hydrolysis of Glycyl-L-tyrosine, EC 3.4.11.23
   Glycyl-L-tyrosine + H2O ⇌ Glycine + L-tyrosine  (cytosol)
   Genes: CJE13_RS02515 or CJE13_RS00775 or CJE13_RS01000

18. Gly-Cys aminopeptidase
   Gly-Cys + H2O → L-cysteine + Glycine  (cytosol)
   Genes: CJE13_RS02515 or CJE13_RS00775 or CJE13_RS01000